One subsystem of Path2Models BMID000000141543, a genome-scale metabolic model of Pelodictyon luteolum (strain DSM 273): 29 reactions and 42 genes.
The model assigns no subsystems; reactions are grouped by the KEGG pathway of their KEGG reaction, so a group may be only a fragment of its pathway. Arrows are two-way because the pipeline did not curate directions.

1. L-serine hydro-lyase [adding 1-C-(indol-3-yl)glycerol 3-phosphate; L-tryptophan and glyceraldehyde-3-phosphate-forming], EC 4.2.1.20
   H2O + D-glyceraldehyde 3-phosphate + L-tryptophan zwitterion <-> L-serine + (1S,2R)-1-C-(indol-3-yl)glycerol 3-phosphate(2-)  (intracellular)
   Genes: Plut_0535 or Plut_0545 or Plut_1929 or MetaCyc_GHDM_546_MONOMER or MetaCyc_GHDM_556_MONOMER or MetaCyc_GHDM_1926_MONOMER
   KEGG R02722

2. (1S,2R)-1-C-(indol-3-yl)glycerol 3-phosphate D-glyceraldehyde-3-phosphate-lyase, EC 4.1.2.8, 4.2.1.20
   indole + D-glyceraldehyde 3-phosphate <-> (1S,2R)-1-C-(indol-3-yl)glycerol 3-phosphate(2-)  (intracellular)
   Genes: Plut_0545 or MetaCyc_GHDM_546_MONOMER or MetaCyc_GHDM_556_MONOMER or MetaCyc_GHDM_1926_MONOMER
   KEGG R02340

3. 1-(2-Carboxyphenylamino)-1-deoxy-D-ribulose-5-phosphate carboxy-lyase(cyclizing), EC 4.1.1.48
   H(+) + 1-(2-carboxylatophenylamino)-1-deoxy-D-ribulose 5-phosphate(3-) <-> CO(2) + H2O + (1S,2R)-1-C-(indol-3-yl)glycerol 3-phosphate(2-)  (intracellular)
   Genes: Plut_1650 or MetaCyc_GHDM_1655_MONOMER
   KEGG R03508

4. prephenate hydro-lyase (decarboxylating; phenylpyruvate-forming), EC 1.3.1.12, 4.2.1.51, 4.2.1.91
   H(+) + prephenate <-> CO(2) + H2O + keto-phenylpyruvate  (intracellular)
   Genes: Plut_1644 or MetaCyc_GHDM_1649_MONOMER
   KEGG R01373

5. L-arogenate hydro-lyase (decarboxylating; L-phenylalanine-forming), EC 4.2.1.51, 4.2.1.91
   H(+) + L-arogenate(1-) <-> CO(2) + H2O + L-phenylalanine  (intracellular)
   Genes: Plut_1644
   KEGG R00691

6. Prephenate:NAD+ oxidoreductase(decarboxylating), EC 1.3.1.12, 1.3.1.43, 1.3.1.52
   prephenate + NAD(+) <-> NADH(2-) + CO(2) + 3-(4-hydroxyphenyl)pyruvate  (intracellular)
   Genes: Plut_2049 or MetaCyc_GHDM_2052_MONOMER
   KEGG R01728

7. L-tyrosine:2-oxoglutarate aminotransferase, EC 2.6.1.1, 2.6.1.5, 2.6.1.57, 2.6.1.9
   2-oxoglutarate + L-tyrosine zwitterion <-> 3-(4-hydroxyphenyl)pyruvate + L-glutamate  (intracellular)
   Genes: Plut_1189 or Plut_1206
   KEGG R00734

8. Prephenate:NADP+ oxidoreductase(decarboxylating), EC 1.3.1.13, 1.3.1.43
   CO(2) + 3-(4-hydroxyphenyl)pyruvate + NADPH <-> NADP(+) + prephenate  (intracellular)
   Genes: Plut_2049 or MetaCyc_GHDM_2052_MONOMER
   KEGG R01730

9. Shikimate:NADP+ 3-oxidoreductase, EC 1.1.1.25, 1.1.1.282
   H(+) + NADPH + 3-Dehydroshikimate <-> NADP(+) + shikimate  (intracellular)
   Genes: Plut_0483 or MetaCyc_GHDM_495_MONOMER
   KEGG R02413

10. ATP:shikimate 3-phosphotransferase, EC 2.7.1.71
   H(+) + 3-phosphoshikimate + ADP <-> ATP + shikimate  (intracellular)
   Genes: Plut_1406 or MetaCyc_GHDM_1416_MONOMER
   KEGG R02412

11. Shikimate:pyrroloquinoline-quinone 3-oxidoreductase, EC 1.1.5.8, 1.1.99.25
   3-Dehydroshikimate + pyrroloquinoline quinol(3-) <-> pyrroloquinoline quinone + shikimate  (intracellular)
   Genes: Plut_0483
   KEGG R02415

12. shikimate:NAD+ 3-oxidoreductase, EC 1.1.1.-, 1.1.1.25, 1.1.1.282
   H(+) + NADH(2-) + 3-Dehydroshikimate <-> shikimate + NAD(+)  (intracellular)
   Genes: Plut_0483
   KEGG R06847

13. L-phenylalanine:NAD+ oxidoreductase (deaminating), EC 1.4.1.20, 1.4.1.9
   H2O + NAD(+) + L-phenylalanine <-> H(+) + NADH(2-) + NH4(+) + keto-phenylpyruvate  (intracellular)
   Genes: Plut_1189 or Plut_1206
   KEGG R00688

14. chorismate pyruvate-lyase (amino-accepting; anthranilate-forming), EC 4.1.3.27
   H(+) + anthranilate + H2O + pyruvate <-> NH4(+) + chorismate(2-)  (intracellular)
   Genes: Plut_0356 or Plut_1468
   KEGG R00985

15. 5-O-(1-Carboxyvinyl)-3-phosphoshikimate phosphate-lyase (chorismate-forming), EC 4.2.3.5
   chorismate(2-) + phosphate <-> 5-O-(1-carboxylatovinyl)-3-phosphonatoshikimate  (intracellular)
   Genes: Plut_1436 or MetaCyc_GHDM_1446_MONOMER
   KEGG R01714

16. Phosphoenolpyruvate:3-phosphoshikimate 5-O-(1-carboxyvinyl)-transferase, EC 2.5.1.19
   3-phosphoshikimate + phosphoenolpyruvate <-> 5-O-(1-carboxylatovinyl)-3-phosphonatoshikimate + phosphate  (intracellular)
   Genes: Plut_0284 or MetaCyc_GHDM_294_MONOMER
   KEGG R03460

17. Chorismate pyruvate-lyase (amino-accepting), EC 4.1.3.27
   H(+) + anthranilate + pyruvate + L-glutamate <-> chorismate(2-) + L-glutamine zwitterion  (intracellular)
   Genes: Plut_0356 or Plut_1468 or MetaCyc_GHDM_1478_MONOMER
   KEGG R00986

18. Chorismate pyruvatemutase, EC 5.4.99.5
   chorismate(2-) <-> prephenate  (intracellular)
   Genes: MetaCyc_GHDM_2125_MONOMER
   KEGG R01715

19. L-Phenylalanine:oxygen oxidoreductase (deaminating), EC 1.4.3.2
   H2O + dioxygen + L-phenylalanine <-> NH4(+) + keto-phenylpyruvate + hydrogen peroxide  (intracellular)
   Genes: Plut_1189 or Plut_1206
   KEGG R00689

20. L-Tyrosine:oxygen oxidoreductase (deaminating), EC 1.4.3.2
   H(+) + H2O + dioxygen + L-tyrosine zwitterion <-> H(+) + NH4(+) + 3-(4-hydroxyphenyl)pyruvate + hydrogen peroxide  (intracellular)
   Genes: Plut_1189 or Plut_1206
   KEGG R00729

21. L-tyrosine:pyruvate aminotransferase, EC 2.6.1.58
   pyruvate + L-tyrosine zwitterion <-> 3-(4-hydroxyphenyl)pyruvate + L-alanine zwitterion  (intracellular)
   Genes: Plut_1189 or Plut_1206
   KEGG R09254

22. L-phenylalanine:pyruvate aminotransferase, EC 2.6.1.58
   pyruvate + L-phenylalanine <-> keto-phenylpyruvate + L-alanine zwitterion  (intracellular)
   Genes: Plut_1189 or Plut_1206
   KEGG R00692

23. L-Phenylalanine:2-oxoglutarate aminotransferase, EC 2.6.1.1, 2.6.1.24, 2.6.1.42, 2.6.1.5, 2.6.1.57, 2.6.1.58, 2.6.1.60, 2.6.1.7, 2.6.1.9
   2-oxoglutarate + L-phenylalanine <-> keto-phenylpyruvate + L-glutamate  (intracellular)
   Genes: Plut_1206 or Plut_1189 or MetaCyc_GHDM_1197_MONOMER or MetaCyc_GHDM_1363_MONOMER or MetaCyc_GHDM_1113_MONOMER
   KEGG R00694

24. L-serine hydro-lyase (adding indole; L-tryptophan-forming), EC 4.2.1.122, 4.2.1.20
   H2O + L-tryptophan zwitterion <-> indole + L-serine  (intracellular)
   Genes: Plut_0535 or Plut_1929 or Plut_0545 or MetaCyc_GHDM_546_MONOMER or MetaCyc_GHDM_556_MONOMER or MetaCyc_GHDM_1926_MONOMER
   KEGG R00674

25. Phosphoenolpyruvate:D-erythrose-4-phosphate C-(1-carboxyvinyl)transferase (phosphate hydrolysing, 2-carboxy-2-oxoethyl-forming), EC 2.5.1.54, 4.1.2.15
   H2O + D-erythrose 4-phosphate(2-) + phosphoenolpyruvate <-> 7-phospho-2-dehydro-3-deoxy-D-arabino-heptonate + phosphate  (intracellular)
   Genes: Plut_1169 or MetaCyc_GHDM_1176_MONOMER
   KEGG R01826

26. 2-Dehydro-3-deoxy-D-arabino-heptonate 7-phosphate phosphate-lyase (cyclyzing), EC 4.2.3.4, 4.6.1.3
   (-)-3-dehydroquinate + phosphate <-> 7-phospho-2-dehydro-3-deoxy-D-arabino-heptonate  (intracellular)
   Genes: Plut_1407 or MetaCyc_GHDM_1417_MONOMER
   KEGG R03083

27. N-(5-Phospho-D-ribosyl)anthranilate:pyrophosphate phosphoribosyl-transferase, EC 2.4.2.18
   anthranilate + 5-phosphoribosyl diphosphate <-> diphosphate(3-) + N-(5-phosphonato-beta-D-ribosyl)anthranilate  (intracellular)
   Genes: Plut_1143 or Plut_1604 or MetaCyc_GHDM_367_MONOMER or MetaCyc_GHDM_1150_MONOMER or MetaCyc_GHDM_1609_MONOMER
   KEGG R01073

28. N-(5-Phospho-beta-D-ribosyl)anthranilate ketol-isomerase, EC 5.3.1.24
   N-(5-phosphonato-beta-D-ribosyl)anthranilate <-> 1-(2-carboxylatophenylamino)-1-deoxy-D-ribulose 5-phosphate(3-)  (intracellular)
   Genes: Plut_0670 or MetaCyc_GHDM_680_MONOMER
   KEGG R03509

29. 3-Dehydroquinate hydro-lyase, EC 4.2.1.10
   H2O + 3-Dehydroshikimate <-> (-)-3-dehydroquinate  (intracellular)
   Genes: Plut_0932 or MetaCyc_GHDM_938_MONOMER
   KEGG R03084

Genes: Plut_0535, Plut_0545, Plut_1929, MetaCyc_GHDM_546_MONOMER, MetaCyc_GHDM_556_MONOMER, MetaCyc_GHDM_1926_MONOMER, Plut_1189, Plut_1206, MetaCyc_GHDM_1197_MONOMER, MetaCyc_GHDM_1363_MONOMER, MetaCyc_GHDM_1113_MONOMER, Plut_1169, MetaCyc_GHDM_1176_MONOMER, Plut_1436, MetaCyc_GHDM_1446_MONOMER, Plut_1650, MetaCyc_GHDM_1655_MONOMER, Plut_0670, MetaCyc_GHDM_680_MONOMER, Plut_1143, Plut_1604, MetaCyc_GHDM_367_MONOMER, MetaCyc_GHDM_1150_MONOMER, MetaCyc_GHDM_1609_MONOMER, Plut_0356, Plut_1468, MetaCyc_GHDM_1478_MONOMER, Plut_1644, MetaCyc_GHDM_1649_MONOMER, Plut_2049, MetaCyc_GHDM_2052_MONOMER, Plut_0284, MetaCyc_GHDM_294_MONOMER, Plut_1406, MetaCyc_GHDM_1416_MONOMER, Plut_0483, MetaCyc_GHDM_495_MONOMER, Plut_0932, MetaCyc_GHDM_938_MONOMER, Plut_1407, MetaCyc_GHDM_1417_MONOMER, MetaCyc_GHDM_2125_MONOMER

Subsystem: Phenylalanine, tyrosine and tryptophan biosynthesis